# Biosynthesis of secondary metabolites - Brachypodium distachyon (stiff brome) (part 1 of 5)
KEGG pathway bdi01110
Organism: Brachypodium distachyon (stiff brome) (Eukaryotes > Plants > Monocots > Grass family)
Derived from the reference map by orthology, which does not show that the pathway is active here.
Class: Pathway map

[Phytosterol biosynthesis, squalene 2,3-epoxide => campesterol/sitosterol (module M00917, complete in this genome)]
Step 1: (S)-2,3-Epoxysqualene <=> Cycloartenol (R03200, EC 5.4.99.8). Catalysed by cycloartenol synthase: 100824616, 100835163, 100843077, 100843581, 100844079.
Step 2: Cycloartenol <=> 24-Methylidenecycloartanol. Cycloartenol + S-Adenosyl-L-methionine <=> 24-Methylidenecycloartanol + S-Adenosyl-L-homocysteine (R07481, EC 2.1.1.41). Catalysed by sterol 24-C-methyltransferase: 100826864, 100834229.
Step 3: 24-Methylidenecycloartanol <=> 3beta-Hydroxy-4beta,14alpha-dimethyl-9beta,19-cyclo-5alpha-ergost-24(24(1))-en-4alpha-carboxylate. 24-Methylidenecycloartanol + 6 Ferrocytochrome b5 + 3 Oxygen + 6 H+ <=> 3beta-Hydroxy-4beta,14alpha-dimethyl-9beta,19-cyclo-5alpha-ergost-24(24(1))-en-4alpha-carboxylate + 6 Ferricytochrome b5 + 4 H2O (R12377, EC 1.14.18.10). Catalysed by plant 4,4-dimethylsterol C-4alpha-methyl-monooxygenase: 100830254, 100830279, 100832018, 100832062.
Step 4: 3beta-Hydroxy-4beta,14alpha-dimethyl-9beta,19-cyclo-5alpha-ergost-24(24(1))-en-4alpha-carboxylate <=> Cycloeucalenone. 3beta-Hydroxy-4beta,14alpha-dimethyl-9beta,19-cyclo-5alpha-ergost-24(24(1))-en-4alpha-carboxylate + NAD+ <=> Cycloeucalenone + NADH + CO2 + H+ (R12371, EC 1.1.1.418). Catalysed by plant 3beta-hydroxysteroid-4alpha-carboxylate 3-dehydrogenase: 100832384, 100838723, 100841751.
Step 5: Cycloeucalenone <=> Cycloeucalenol. Reaction R12399. No gene is listed for this step.
Step 6: Cycloeucalenol <=> Obtusifoliol (R03775, EC 5.5.1.9). Catalysed by cycloeucalenol cycloisomerase: 100834141.
Step 7: Obtusifoliol <=> 4alpha-Methyl-5alpha-ergosta-8,14,24(28)-trien-3beta-ol. Obtusifoliol + 3 [Reduced NADPH---hemoprotein reductase] + 3 Oxygen <=> 4alpha-Methyl-5alpha-ergosta-8,14,24(28)-trien-3beta-ol + Formate + 3 [Oxidized NADPH---hemoprotein reductase] + 4 H2O (R05731, EC 1.14.14.154). Catalysed by sterol 14alpha-demethylase: 100830263, 100832594, 100838679, 100844089, 100844692, 100845001.
Step 8: 4alpha-Methyl-5alpha-ergosta-8,14,24(28)-trien-3beta-ol <=> 4alpha-Methylfecosterol. 4alpha-Methyl-5alpha-ergosta-8,14,24(28)-trien-3beta-ol + NADPH + H+ <=> 4alpha-Methylfecosterol + NADP+ (R07483, EC 1.3.1.70). Catalysed by Delta14-sterol reductase: 100825049.
Step 9: 4alpha-Methylfecosterol <=> 24-Methylenelophenol (R07484, EC 5.3.3.5). Catalysed by cholestenol Delta-isomerase: 100828892.
Step 10: 24-Methylenelophenol <=> 24-Ethylidenelophenol. S-Adenosyl-L-methionine + 24-Methylenelophenol <=> S-Adenosyl-L-homocysteine + 24-Ethylidenelophenol (R05776, EC 2.1.1.143). Catalysed by 24-methylenesterol C-methyltransferase: 100830846, 100845021.
Step 11: 24-Ethylidenelophenol <=> 4alpha-Carboxy-stigmasta-7,24(24(1))-dien-3beta-ol. 24-Ethylidenelophenol + 6 Ferrocytochrome b5 + 3 Oxygen + 6 H+ <=> 4alpha-Carboxy-stigmasta-7,24(24(1))-dien-3beta-ol + 6 Ferricytochrome b5 + 4 H2O (R12379, EC 1.14.18.11). Catalysed by plant 4alpha-monomethylsterol monooxygenase: 100835573.
Step 12: 4alpha-Carboxy-stigmasta-7,24(24(1))-dien-3beta-ol <=> Avenastenone. 4alpha-Carboxy-stigmasta-7,24(24(1))-dien-3beta-ol + NAD+ <=> Avenastenone + NADH + CO2 + H+ (R12376, EC 1.1.1.418). Catalysed by plant 3beta-hydroxysteroid-4alpha-carboxylate 3-dehydrogenase: 100832384, 100838723, 100841751.
Step 13: Avenastenone <=> Delta7-Avenasterol. Reaction R12401. No gene is listed for this step.
Step 14: Delta7-Avenasterol <=> 5-Dehydroavenasterol. Delta7-Avenasterol + 2 Ferrocytochrome b5 + Oxygen + 2 H+ <=> 5-Dehydroavenasterol + 2 Ferricytochrome b5 + 2 H2O (R07486, EC 1.14.19.20). Catalysed by Delta7-sterol 5-desaturase: 100823877.
Step 15: 5-Dehydroavenasterol <=> Isofucosterol (R07487, EC 1.3.1.21). Catalysed by 7-dehydrocholesterol reductase: 100831660.
Step 16: Isofucosterol <=> beta-Sitosterol. Isofucosterol + NADPH + H+ <=> beta-Sitosterol + NADP+ (R07488, EC 1.3.1.-). Catalysed by Delta24-sterol reductase: 100827186, 100833467.
Step 17: From the product of step 9: 24-Methylenelophenol <=> 3beta-Hydroxyergosta-7,24(24(1))-dien-4alpha-carboxylate. 24-Methylenelophenol + 6 Ferrocytochrome b5 + 3 Oxygen + 6 H+ <=> 3beta-Hydroxyergosta-7,24(24(1))-dien-4alpha-carboxylate + 6 Ferricytochrome b5 + 4 H2O (R12378, EC 1.14.18.11). Catalysed by plant 4alpha-monomethylsterol monooxygenase: 100835573.
Step 18: 3beta-Hydroxyergosta-7,24(24(1))-dien-4alpha-carboxylate <=> Episterone. 3beta-Hydroxyergosta-7,24(24(1))-dien-4alpha-carboxylate + NAD+ <=> Episterone + NADH + CO2 + H+ (R12375, EC 1.1.1.418). Catalysed by plant 3beta-hydroxysteroid-4alpha-carboxylate 3-dehydrogenase: 100832384, 100838723, 100841751.
Step 19: Episterone <=> Episterol. Reaction R12400. No gene is listed for this step.
Step 20: Episterol <=> 5-Dehydroepisterol. Episterol + 2 Ferrocytochrome b5 + Oxygen + 2 H+ <=> 5-Dehydroepisterol + 2 Ferricytochrome b5 + 2 H2O (R07491, EC 1.14.19.20). Catalysed by Delta7-sterol 5-desaturase: 100823877.
Step 21: 5-Dehydroepisterol <=> 24-Methylenecholesterol (R07492, EC 1.3.1.21). Catalysed by 7-dehydrocholesterol reductase: 100831660.
Step 22: 24-Methylenecholesterol <=> Campesterol. 24-Methylenecholesterol + NADPH + H+ <=> Campesterol + NADP+ (R07493, EC 1.3.1.-). Catalysed by Delta24-sterol reductase: 100827186, 100833467.

[Jasmonic acid biosynthesis (module M00113, complete in this genome)]
Step 1: (9Z,12Z,15Z)-Octadecatrienoic acid <=> 13(S)-HPOT. (9Z,12Z,15Z)-Octadecatrienoic acid + Oxygen <=> 13(S)-HPOT (R07869, EC 1.13.11.12). Catalysed by lipoxygenase: 100821730, 100824090, 100827591, 100829163, 100831197, 100832776.
Step 2: 13(S)-HPOT <=> (9Z,15Z)-(13S)-12,13-Epoxyoctadeca-9,11,15-trienoic acid. 13(S)-HPOT <=> (9Z,15Z)-(13S)-12,13-Epoxyoctadeca-9,11,15-trienoic acid + H2O (R07863, EC 4.2.1.92). Catalysed by hydroperoxide dehydratase: 100839139, 100842451, 100844110.
Step 3: (9Z,15Z)-(13S)-12,13-Epoxyoctadeca-9,11,15-trienoic acid <=> (9S,13S,15Z)-12-Oxophyto-10,15-dienoate (R03402, EC 5.3.99.6). Catalysed by allene oxide cyclase: 100829167.
Step 4: (9S,13S,15Z)-12-Oxophyto-10,15-dienoate <=> (9S,13S,15Z)-12-Oxo-10,11-dihydrophyto-15-enoate. (9S,13S,15Z)-12-Oxo-10,11-dihydrophyto-15-enoate + NADP+ <=> (9S,13S,15Z)-12-Oxophyto-10,15-dienoate + NADPH + H+ (R03401, EC 1.3.1.42). Catalysed by 12-oxophytodienoic acid reductase: 100822620, 100823392, 100823704, 100826659, 100827259, 100828447, 100836109, 100839245, 100841875, 104585285.
Step 5: (9S,13S,15Z)-12-Oxo-10,11-dihydrophyto-15-enoate <=> OPC8-CoA. ATP + (9S,13S,15Z)-12-Oxo-10,11-dihydrophyto-15-enoate + CoA <=> AMP + Diphosphate + OPC8-CoA (R07887, EC 6.2.1.-). Catalysed by OPC-8:0 CoA ligase 1: 100829365.
Step 6: OPC8-CoA <=> trans-2-Enoyl-OPC8-CoA. OPC8-CoA + FAD <=> trans-2-Enoyl-OPC8-CoA + FADH2 (R07888, EC 1.3.3.6). Catalysed by acyl-CoA oxidase: 100824216, 100828594, 100832855, 100840647, 100841774.
Step 7: trans-2-Enoyl-OPC8-CoA <=> 3-Oxo-OPC8-CoA. 3-Hydroxy-OPC8-CoA <=> trans-2-Enoyl-OPC8-CoA + H2O (R07889, EC 4.2.1.17). Catalysed by enoyl-CoA hydratase/3-hydroxyacyl-CoA dehydrogenase: 100826280, 100827794, 100842445. Alternatively: 3-Hydroxy-OPC8-CoA + NAD+ <=> 3-Oxo-OPC8-CoA + NADH + H+ (R07890, EC 1.1.1.211, 1.1.1.35). Catalysed by enoyl-CoA hydratase/3-hydroxyacyl-CoA dehydrogenase: 100826280, 100827794, 100842445.
Step 8: 3-Oxo-OPC8-CoA <=> OPC6-CoA. OPC6-CoA + Acetyl-CoA <=> CoA + 3-Oxo-OPC8-CoA (R07891, EC 2.3.1.16). Catalysed by acetyl-CoA acyltransferase 1: 100824103, 100834503.
Step 9: OPC6-CoA <=> trans-2-Enoyl-OPC6-CoA. OPC6-CoA + FAD <=> trans-2-Enoyl-OPC6-CoA + FADH2 (R07892, EC 1.3.3.6). Catalysed by acyl-CoA oxidase: 100824216, 100828594, 100832855, 100840647, 100841774.
Step 10: trans-2-Enoyl-OPC6-CoA <=> 3-Oxo-OPC6-CoA. 3-Hydroxy-OPC6-CoA <=> trans-2-Enoyl-OPC6-CoA + H2O (R07893, EC 4.2.1.17). Catalysed by enoyl-CoA hydratase/3-hydroxyacyl-CoA dehydrogenase: 100826280, 100827794, 100842445. Alternatively: 3-Hydroxy-OPC6-CoA + NAD+ <=> 3-Oxo-OPC6-CoA + NADH + H+ (R07894, EC 1.1.1.211, 1.1.1.35). Catalysed by enoyl-CoA hydratase/3-hydroxyacyl-CoA dehydrogenase: 100826280, 100827794, 100842445.
Step 11: 3-Oxo-OPC6-CoA <=> OPC4-CoA. OPC4-CoA + Acetyl-CoA <=> CoA + 3-Oxo-OPC6-CoA (R07895, EC 2.3.1.16). Catalysed by acetyl-CoA acyltransferase 1: 100824103, 100834503.
Step 12: OPC4-CoA <=> trans-2-Enoyl-OPC4-CoA. OPC4-CoA + FAD <=> trans-2-Enoyl-OPC4-CoA + FADH2 (R07896, EC 1.3.3.6). Catalysed by acyl-CoA oxidase: 100824216, 100828594, 100832855, 100840647, 100841774.
Step 13: trans-2-Enoyl-OPC4-CoA <=> 3-Oxo-OPC4-CoA. 3-Hydroxy-OPC4-CoA <=> trans-2-Enoyl-OPC4-CoA + H2O (R07897, EC 4.2.1.17). Catalysed by enoyl-CoA hydratase/3-hydroxyacyl-CoA dehydrogenase: 100826280, 100827794, 100842445. Alternatively: 3-Hydroxy-OPC4-CoA + NAD+ <=> 3-Oxo-OPC4-CoA + NADH + H+ (R07898, EC 1.1.1.211, 1.1.1.35). Catalysed by enoyl-CoA hydratase/3-hydroxyacyl-CoA dehydrogenase: 100826280, 100827794, 100842445.
Step 14: 3-Oxo-OPC4-CoA <=> (+)-7-Isojasmonic acid CoA. (+)-7-Isojasmonic acid CoA + Acetyl-CoA <=> CoA + 3-Oxo-OPC4-CoA (R07899, EC 2.3.1.16). Catalysed by acetyl-CoA acyltransferase 1: 100824103, 100834503.
Step 15: (+)-7-Isojasmonic acid CoA => (+)-7-Isojasmonic acid. Reaction R07902. No gene is listed for this step.

[Tocopherol/tocotorienol biosynthesis, homogentisate + phytyl/geranylgeranyl-PP => tocopherol/tocotorienol (module M00112, complete in this genome)]
Step 1: Phytyl diphosphate + Homogentisate <=> 2-Methyl-6-phytylquinol. Phytyl diphosphate + Homogentisate <=> 2-Methyl-6-phytylquinol + Diphosphate + CO2 (R07500, EC 2.5.1.115). Catalysed by homogentisate phytyltransferase / homogentisate geranylgeranyltransferase: 100821283, 100840598.
Step 2: 2-Methyl-6-phytylquinol <=> 2,3-Dimethyl-5-phytylquinol. 2-Methyl-6-phytylquinol + S-Adenosyl-L-methionine <=> 2,3-Dimethyl-5-phytylquinol + S-Adenosyl-L-homocysteine (R07501, EC 2.1.1.295). Catalysed by MPBQ/MSBQ methyltransferase: 100831760, 100837610.
Step 3: 2,3-Dimethyl-5-phytylquinol <=> gamma-Tocopherol (R07502, EC 5.5.1.24). Catalysed by tocopherol cyclase: 100846924.
Step 4: gamma-Tocopherol <=> alpha-Tocopherol. S-Adenosyl-L-methionine + gamma-Tocopherol <=> S-Adenosyl-L-homocysteine + alpha-Tocopherol (R07236, EC 2.1.1.95). Catalysed by tocopherol O-methyltransferase: 100836877.
Step 5: From the product of step 1: 2-Methyl-6-phytylquinol <=> delta-Tocopherol (R07503, EC 5.5.1.24). Catalysed by tocopherol cyclase: 100846924.
Step 6: delta-Tocopherol <=> beta-Tocopherol. delta-Tocopherol + S-Adenosyl-L-methionine <=> beta-Tocopherol + S-Adenosyl-L-homocysteine (R07504, EC 2.1.1.95). Catalysed by tocopherol O-methyltransferase: 100836877.
Step 7: From the substrate of step 1: Geranylgeranyl diphosphate + Homogentisate <=> 6-Geranylgeranyl-2-methylbenzene-1,4-diol. Geranylgeranyl diphosphate + Homogentisate <=> Diphosphate + 6-Geranylgeranyl-2-methylbenzene-1,4-diol + CO2 (R10708, EC 2.5.1.116). Catalysed by homogentisate phytyltransferase / homogentisate geranylgeranyltransferase: 100821283, 100840598.
Step 8: 6-Geranylgeranyl-2-methylbenzene-1,4-diol <=> 6-Geranylgeranyl-2,3-dimethylbenzene-1,4-diol. S-Adenosyl-L-methionine + 6-Geranylgeranyl-2-methylbenzene-1,4-diol <=> S-Adenosyl-L-homocysteine + 6-Geranylgeranyl-2,3-dimethylbenzene-1,4-diol (R10710, EC 2.1.1.295). Catalysed by MPBQ/MSBQ methyltransferase: 100831760, 100837610.
Step 9: 6-Geranylgeranyl-2,3-dimethylbenzene-1,4-diol <=> gamma-Tocotrienol. gamma-Tocotrienol <=> 6-Geranylgeranyl-2,3-dimethylbenzene-1,4-diol (R10624, EC 5.5.1.24). Catalysed by tocopherol cyclase: 100846924.
Step 10: gamma-Tocotrienol <=> alpha-Tocotrienol. S-Adenosyl-L-methionine + gamma-Tocotrienol <=> S-Adenosyl-L-homocysteine + alpha-Tocotrienol (R10491, EC 2.1.1.95). Catalysed by tocopherol O-methyltransferase: 100836877.
Step 11: From the product of step 7: 6-Geranylgeranyl-2-methylbenzene-1,4-diol <=> delta-Tocotrienol. delta-Tocotrienol <=> 6-Geranylgeranyl-2-methylbenzene-1,4-diol (R10623, EC 5.5.1.24). Catalysed by tocopherol cyclase: 100846924.
Step 12: delta-Tocotrienol <=> beta-Tocotrienol. S-Adenosyl-L-methionine + delta-Tocotrienol <=> S-Adenosyl-L-homocysteine + beta-Tocotrienol (R10492, EC 2.1.1.95). Catalysed by tocopherol O-methyltransferase: 100836877.

[Lycopene biosynthesis, geranylgeranyl-PP => lycopene (module M00097, complete in this genome)]
Step 1: Geranylgeranyl diphosphate <=> Prephytoene diphosphate. 2 Geranylgeranyl diphosphate <=> Diphosphate + Prephytoene diphosphate (R02065, EC 2.5.1.32). Catalysed by 15-cis-phytoene synthase: 100831790, 100832896, 100844630.
Step 2: Prephytoene diphosphate <=> 15-cis-Phytoene. Prephytoene diphosphate <=> Diphosphate + 15-cis-Phytoene (R04218, EC 2.5.1.32). Catalysed by 15-cis-phytoene synthase: 100831790, 100832896, 100844630.
Step 3: 15-cis-Phytoene <=> 15,9'-dicis-Phytofluene. 15-cis-Phytoene + Plastoquinone <=> 15,9'-dicis-Phytofluene + Plastoquinol (R09653, EC 1.3.5.5). Catalysed by 15-cis-phytoene desaturase: PDS (100830664).
Step 4: 15,9'-dicis-Phytofluene <=> 9,15,9'-tricis-zeta-Carotene. 15,9'-dicis-Phytofluene + Plastoquinone <=> 9,15,9'-tricis-zeta-Carotene + Plastoquinol (R09654, EC 1.3.5.5). Catalysed by 15-cis-phytoene desaturase: PDS.
Step 5: 9,15,9'-tricis-zeta-Carotene <=> 9,9'-dicis-zeta-Carotene (R09655, EC 5.2.1.12). Catalysed by zeta-carotene isomerase: 100842276.
Step 6: 9,9'-dicis-zeta-Carotene <=> 7,9,9'-tricis-Neurosporene. 9,9'-dicis-zeta-Carotene + Quinone <=> 7,9,9'-tricis-Neurosporene + Hydroquinone (R09656, EC 1.3.5.6). Catalysed by zeta-carotene desaturase: 100836583.
Step 7: 7,9,9'-tricis-Neurosporene <=> 7,9,7',9'-tetracis-Lycopene. 7,9,9'-tricis-Neurosporene + Quinone <=> 7,9,7',9'-tetracis-Lycopene + Hydroquinone (R09658, EC 1.3.5.6). Catalysed by zeta-carotene desaturase: 100836583.
Step 8: 7,9,7',9'-tetracis-Lycopene <=> Lycopene (R07512, EC 5.2.1.13). Catalysed by prolycopene isomerase: 100838443, 100840652.
Step 9: From the product of step 2: 15-cis-Phytoene <=> all-trans-Phytofluene. Reaction R09692. No gene is listed for this step.
Step 10: all-trans-Phytofluene <=> all-trans-zeta-Carotene. all-trans-Phytofluene + Acceptor <=> all-trans-zeta-Carotene + Reduced acceptor (R04787, EC 1.3.5.5). Catalysed by 15-cis-phytoene desaturase: PDS.
Step 11: all-trans-zeta-Carotene <=> all-trans-Neurosporene. all-trans-zeta-Carotene + Reduced acceptor + Oxygen <=> all-trans-Neurosporene + 2 H2O + Acceptor (R04798, EC 1.3.5.6). Catalysed by zeta-carotene desaturase: 100836583.
Step 12: all-trans-Neurosporene <=> Lycopene. all-trans-Neurosporene + Reduced acceptor + Oxygen <=> Lycopene + Acceptor + 2 H2O (R04800, EC 1.3.5.6). Catalysed by zeta-carotene desaturase: 100836583.

[Photorespiration (module M00532, complete in this genome)]
Step 1: D-Ribulose 1,5-bisphosphate <=> 2-Phosphoglycolate + 3-Phospho-D-glycerate. D-Ribulose 1,5-bisphosphate + Oxygen <=> 3-Phospho-D-glycerate + 2-Phosphoglycolate (R03140, EC 4.1.1.39). Catalysed by ribulose-bisphosphate carboxylase large chain: 112271745, rbcL (6439897); ribulose-bisphosphate carboxylase small chain: 100825888, 100829841, 100840557, 100845819.
Step 2: 2-Phosphoglycolate <=> Glycolate. 2-Phosphoglycolate + H2O <=> Glycolate + Orthophosphate (R01334, EC 3.1.3.18). Catalysed by phosphoglycolate phosphatase: 100826858, 100836828.
Step 3: Glycolate + Oxygen <=> Glyoxylate + Hydrogen peroxide (R00475, EC 1.1.3.15). Catalysed by (S)-2-hydroxy-acid oxidase: 100824351, 100835569, 100841307, 100842068.
Step 4: Hydrogen peroxide <=> Oxygen. 2 Hydrogen peroxide <=> Oxygen + 2 H2O (R00009, EC 1.11.1.6). Catalysed by catalase: 100826491, 100839582, 100846426.
Step 5: From the product of step 3: Glyoxylate + L-Glutamate <=> 2-Oxoglutarate + Glycine. Glycine + 2-Oxoglutarate <=> Glyoxylate + L-Glutamate (R00372, EC 2.6.1.4, 2.6.1.44). Catalysed by alanine-glyoxylate transaminase / (R)-3-amino-2-methylpropionate-pyruvate transaminase: 100821851, 100824380, 100845801, 100846647; alanine-glyoxylate transaminase / serine-glyoxylate transaminase / serine-pyruvate transaminase: 100842260; glutamate--glyoxylate aminotransferase: 100844005.
Alternative to step 5: Glyoxylate => Glycine. L-Alanine + Glyoxylate <=> Pyruvate + Glycine (R00369, EC 2.6.1.44). Catalysed by alanine-glyoxylate transaminase / (R)-3-amino-2-methylpropionate-pyruvate transaminase: 100821851, 100824380, 100845801, 100846647; alanine-glyoxylate transaminase / serine-glyoxylate transaminase / serine-pyruvate transaminase: 100842260; glutamate--glyoxylate aminotransferase: 100844005.
Step 6: Glycine <=> L-Serine. 5,10-Methylenetetrahydrofolate + Glycine + H2O <=> Tetrahydrofolate + L-Serine (R00945, EC 2.1.2.1). Catalysed by glycine hydroxymethyltransferase: 100825645, 100825964, 100839382, 100843106.
Step 7: L-Serine + Glyoxylate <=> Hydroxypyruvate + Glycine (R00588, EC 2.6.1.45). Catalysed by alanine-glyoxylate transaminase / serine-glyoxylate transaminase / serine-pyruvate transaminase: 100842260.
Step 8: Hydroxypyruvate <=> D-Glycerate. D-Glycerate + NAD+ <=> Hydroxypyruvate + NADH + H+ (R01388, EC 1.1.1.29, 1.1.1.81). Catalysed by glycerate dehydrogenase: 100838606; glyoxylate/hydroxypyruvate reductase: 100833233, 100833542, 100833965, 100845759. Alternatively: D-Glycerate + NADP+ <=> Hydroxypyruvate + NADPH + H+ (R01392, EC 1.1.1.79, 1.1.1.81). Catalysed by glyoxylate/hydroxypyruvate reductase: 100833233, 100833542, 100833965, 100845759; glyoxylate/succinic semialdehyde reductase: 100821332, 100843460.
Step 9: D-Glycerate <=> 3-Phospho-D-glycerate. ATP + D-Glycerate <=> ADP + 3-Phospho-D-glycerate (R01514, EC 2.7.1.31). Catalysed by D-glycerate 3-kinase: 100840924.
Step 10: From the product of step 7: Glycine <=> Ammonia. Glycine + Tetrahydrofolate + NAD+ <=> 5,10-Methylenetetrahydrofolate + Ammonia + CO2 + NADH + H+ (R01221, EC 1.4.1.27). Catalysed by glycine cleavage system P protein (glycine dehydrogenase): 100845191; dihydrolipoyl dehydrogenase: 100823154, 100826755, 100830109, 100837564; glycine cleavage system T protein (aminomethyltransferase): 100824957; glycine cleavage system H protein: 100824105, 100828497.

[Valine/isoleucine biosynthesis, pyruvate => valine / 2-oxobutanoate => isoleucine (module M00019, complete in this genome)]
Step 1: Pyruvate <=> (S)-2-Acetolactate. (S)-2-Acetolactate + CO2 <=> 2 Pyruvate (R00226, EC 2.2.1.6). Catalysed by acetolactate synthase I/II/III large subunit: 100828918, 100838649; acetolactate synthase I/III small subunit: 100821636, 100833289.
Step 2: (S)-2-Acetolactate <=> 3-Hydroxy-3-methyl-2-oxobutanoic acid (R05071, EC 1.1.1.86). Catalysed by ketol-acid reductoisomerase: 100833488, 100834797.
Step 3: 3-Hydroxy-3-methyl-2-oxobutanoic acid <=> (R)-2,3-Dihydroxy-3-methylbutanoate. (R)-2,3-Dihydroxy-3-methylbutanoate + NADP+ <=> 3-Hydroxy-3-methyl-2-oxobutanoic acid + NADPH + H+ (R04440, EC 1.1.1.86). Catalysed by ketol-acid reductoisomerase: 100833488, 100834797.
Alternative to steps 2-3: (S)-2-Acetolactate => (R)-2,3-Dihydroxy-3-methylbutanoate. (R)-2,3-Dihydroxy-3-methylbutanoate + NADP+ <=> (S)-2-Acetolactate + NADPH + H+ (R04439, EC 1.1.1.86). Catalysed by ketol-acid reductoisomerase: 100833488, 100834797.
Step 4: (R)-2,3-Dihydroxy-3-methylbutanoate <=> 3-Methyl-2-oxobutanoic acid. (R)-2,3-Dihydroxy-3-methylbutanoate <=> 3-Methyl-2-oxobutanoic acid + H2O (R04441, EC 4.2.1.9). Catalysed by dihydroxy-acid dehydratase: 100829216.
Step 5: 3-Methyl-2-oxobutanoic acid <=> L-Valine. L-Valine + 2-Oxoglutarate <=> 3-Methyl-2-oxobutanoic acid + L-Glutamate (R01214, EC 2.6.1.42). Catalysed by branched-chain amino acid aminotransferase: 100829265, 100837096, 100837615, 100839637.
Step 6: New starting compound: 2-Oxobutanoate <=> (S)-2-Aceto-2-hydroxybutanoate. Pyruvate + 2-Oxobutanoate <=> (S)-2-Aceto-2-hydroxybutanoate + CO2 (R08648, EC 2.2.1.6). Catalysed by acetolactate synthase I/II/III large subunit: 100828918, 100838649; acetolactate synthase I/III small subunit: 100821636, 100833289.
Step 7: (S)-2-Aceto-2-hydroxybutanoate <=> (R)-3-Hydroxy-3-methyl-2-oxopentanoate (R05069, EC 1.1.1.86). Catalysed by ketol-acid reductoisomerase: 100833488, 100834797.
Step 8: (R)-3-Hydroxy-3-methyl-2-oxopentanoate <=> (R)-2,3-Dihydroxy-3-methylpentanoate. (R)-2,3-Dihydroxy-3-methylpentanoate + NADP+ <=> (R)-3-Hydroxy-3-methyl-2-oxopentanoate + NADPH + H+ (R05068, EC 1.1.1.86). Catalysed by ketol-acid reductoisomerase: 100833488, 100834797.
Step 9: (R)-2,3-Dihydroxy-3-methylpentanoate <=> (S)-3-Methyl-2-oxopentanoic acid. (R)-2,3-Dihydroxy-3-methylpentanoate <=> (S)-3-Methyl-2-oxopentanoic acid + H2O (R05070, EC 4.2.1.9). Catalysed by dihydroxy-acid dehydratase: 100829216.
Step 10: (S)-3-Methyl-2-oxopentanoic acid <=> L-Isoleucine. L-Isoleucine + 2-Oxoglutarate <=> (S)-3-Methyl-2-oxopentanoic acid + L-Glutamate (R02199, EC 2.6.1.42). Catalysed by branched-chain amino acid aminotransferase: 100829265, 100837096, 100837615, 100839637.

[Histidine biosynthesis, PRPP => histidine (module M00026, complete in this genome)]
Step 1: 5-Phospho-alpha-D-ribose 1-diphosphate <=> 1-(5-Phospho-D-ribosyl)-ATP. 1-(5-Phospho-D-ribosyl)-ATP + Diphosphate <=> ATP + 5-Phospho-alpha-D-ribose 1-diphosphate (R01071, EC 2.4.2.17). Catalysed by ATP phosphoribosyltransferase: 100821967.
Step 2: 1-(5-Phospho-D-ribosyl)-ATP <=> Phosphoribosyl-AMP. 1-(5-Phospho-D-ribosyl)-ATP + H2O <=> Phosphoribosyl-AMP + Diphosphate (R04035, EC 3.6.1.31). Catalysed by phosphoribosyl-AMP cyclohydrolase / phosphoribosyl-ATP pyrophosphohydrolase: 100840720.
Step 3: Phosphoribosyl-AMP <=> 5-(5-Phospho-D-ribosylaminoformimino)-1-(5-phosphoribosyl)-imidazole-4-carboxamide. Phosphoribosyl-AMP + H2O <=> 5-(5-Phospho-D-ribosylaminoformimino)-1-(5-phosphoribosyl)-imidazole-4-carboxamide (R04037, EC 3.5.4.19). Catalysed by phosphoribosyl-AMP cyclohydrolase / phosphoribosyl-ATP pyrophosphohydrolase: 100840720.
Step 4: 5-(5-Phospho-D-ribosylaminoformimino)-1-(5-phosphoribosyl)-imidazole-4-carboxamide <=> N-(5'-Phospho-D-1'-ribulosylformimino)-5-amino-1-(5''-phospho-D-ribosyl)-4-imidazolecarboxamide (R04640, EC 5.3.1.16). Catalysed by phosphoribosylformimino-5-aminoimidazole carboxamide ribotide isomerase: 100845389.
Step 5: N-(5'-Phospho-D-1'-ribulosylformimino)-5-amino-1-(5''-phospho-D-ribosyl)-4-imidazolecarboxamide <=> D-erythro-1-(Imidazol-4-yl)glycerol 3-phosphate. N-(5'-Phospho-D-1'-ribulosylformimino)-5-amino-1-(5''-phospho-D-ribosyl)-4-imidazolecarboxamide + L-Glutamine <=> D-erythro-1-(Imidazol-4-yl)glycerol 3-phosphate + 1-(5'-Phosphoribosyl)-5-amino-4-imidazolecarboxamide + L-Glutamate (R04558, EC 4.3.2.10). Catalysed by imidazole glycerol-phosphate synthase: 100830050.
Step 6: D-erythro-1-(Imidazol-4-yl)glycerol 3-phosphate <=> 3-(Imidazol-4-yl)-2-oxopropyl phosphate. D-erythro-1-(Imidazol-4-yl)glycerol 3-phosphate <=> 3-(Imidazol-4-yl)-2-oxopropyl phosphate + H2O (R03457, EC 4.2.1.19). Catalysed by imidazoleglycerol-phosphate dehydratase: 100843014.
Step 7: 3-(Imidazol-4-yl)-2-oxopropyl phosphate <=> L-Histidinol phosphate. L-Histidinol phosphate + 2-Oxoglutarate <=> 3-(Imidazol-4-yl)-2-oxopropyl phosphate + L-Glutamate (R03243, EC 2.6.1.9). Catalysed by histidinol-phosphate aminotransferase: 100827679.
Step 8: L-Histidinol phosphate <=> L-Histidinol. L-Histidinol phosphate + H2O <=> L-Histidinol + Orthophosphate (R03013, EC 3.1.3.15). Catalysed by inositol-phosphate phosphatase / L-galactose 1-phosphate phosphatase / histidinol-phosphatase: 100838580.
Step 9: L-Histidinol <=> L-Histidinal. L-Histidinol + NAD+ <=> L-Histidinal + NADH + H+ (R03012, EC 1.1.1.23). Catalysed by histidinol dehydrogenase: 100824469.
Step 10: L-Histidinal <=> L-Histidine. L-Histidinal + H2O + NAD+ <=> L-Histidine + NADH + H+ (R01163, EC 1.1.1.23). Catalysed by histidinol dehydrogenase: 100824469.

[Heme biosynthesis, plants and bacteria, glutamate => heme (module M00121, complete in this genome)]
Step 1: L-Glutamate <=> L-Glutamyl-tRNA(Glu). tRNA(Glu) + L-Glutamate + ATP <=> L-Glutamyl-tRNA(Glu) + Diphosphate + AMP (R05578, EC 6.1.1.17). Catalysed by glutamyl-tRNA synthetase: 100827571, 100832669.
Step 2: L-Glutamyl-tRNA(Glu) <=> (S)-4-Amino-5-oxopentanoate. L-Glutamyl-tRNA(Glu) + NADPH + H+ <=> (S)-4-Amino-5-oxopentanoate + tRNA(Glu) + NADP+ (R04109, EC 1.2.1.70). Catalysed by glutamyl-tRNA reductase: 100841654, 100843576.
Step 3: (S)-4-Amino-5-oxopentanoate <=> 5-Aminolevulinate. 5-Aminolevulinate <=> (S)-4-Amino-5-oxopentanoate (R02272, EC 5.4.3.8). Catalysed by glutamate-1-semialdehyde 2,1-aminomutase: 100845106.
Step 4: 5-Aminolevulinate <=> Porphobilinogen. 2 5-Aminolevulinate <=> Porphobilinogen + 2 H2O (R00036, EC 4.2.1.24). Catalysed by porphobilinogen synthase: 100840737, 100843029.
Step 5: Porphobilinogen <=> Hydroxymethylbilane. 4 Porphobilinogen + H2O <=> Hydroxymethylbilane + 4 Ammonia (R00084, EC 2.5.1.61). Catalysed by hydroxymethylbilane synthase: 100836032.
Step 6: Hydroxymethylbilane <=> Uroporphyrinogen III. Hydroxymethylbilane <=> Uroporphyrinogen III + H2O (R03165, EC 4.2.1.75). Catalysed by uroporphyrinogen-III synthase: 100827314.
Step 7: Uroporphyrinogen III <=> Coproporphyrinogen III. Uroporphyrinogen III <=> Coproporphyrinogen III + 4 CO2 (R03197, EC 4.1.1.37). Catalysed by uroporphyrinogen decarboxylase: 100822473, 100835226.
Step 8: Coproporphyrinogen III <=> Protoporphyrinogen IX. Coproporphyrinogen III + Oxygen <=> Protoporphyrinogen IX + 2 CO2 + 2 H2O (R03220, EC 1.3.3.3). Catalysed by coproporphyrinogen III oxidase: 100830026, 100832294.
Step 9: Protoporphyrinogen IX <=> Protoporphyrin. Protoporphyrinogen IX + 3 Oxygen <=> Protoporphyrin + 3 Hydrogen peroxide (R03222, EC 1.3.3.4). Catalysed by protoporphyrinogen/coproporphyrinogen III oxidase: 100826753, 100846070.
Step 10: Protoporphyrin <=> Heme. Protoporphyrin + Fe2+ <=> Heme + 2 H+ (R00310, EC 4.98.1.1). Catalysed by protoporphyrin/coproporphyrin ferrochelatase: 100837011, 100840234, 100843857.

[Phylloquinone biosynthesis, chorismate (+ phytyl-PP) => phylloquinol (module M00932, complete in this genome)]
Step 1: Chorismate <=> Isochorismate (R01717, EC 5.4.4.2). Catalysed by menaquinone-specific isochorismate synthase: 100833004; isochorismate synthase / 2-succinyl-5-enolpyruvyl-6-hydroxy-3-cyclohexene-1-carboxylate synthase / 2-succinyl-6-hydroxy-2,4-cyclohexadiene-1-carboxylate synthase / o-succinylbenzoate synthase: 100843372.
Step 2: Isochorismate <=> 2-Succinyl-5-enolpyruvyl-6-hydroxy-3-cyclohexene-1-carboxylate. Isochorismate + 2-Oxoglutarate <=> 2-Succinyl-5-enolpyruvyl-6-hydroxy-3-cyclohexene-1-carboxylate + CO2 (R08165, EC 2.2.1.9). Catalysed by isochorismate synthase / 2-succinyl-5-enolpyruvyl-6-hydroxy-3-cyclohexene-1-carboxylate synthase / 2-succinyl-6-hydroxy-2,4-cyclohexadiene-1-carboxylate synthase / o-succinylbenzoate synthase: 100843372.
Step 3: 2-Succinyl-5-enolpyruvyl-6-hydroxy-3-cyclohexene-1-carboxylate <=> (1R,6R)-6-Hydroxy-2-succinylcyclohexa-2,4-diene-1-carboxylate. 2-Succinyl-5-enolpyruvyl-6-hydroxy-3-cyclohexene-1-carboxylate <=> (1R,6R)-6-Hydroxy-2-succinylcyclohexa-2,4-diene-1-carboxylate + Pyruvate (R08166, EC 4.2.99.20). Catalysed by isochorismate synthase / 2-succinyl-5-enolpyruvyl-6-hydroxy-3-cyclohexene-1-carboxylate synthase / 2-succinyl-6-hydroxy-2,4-cyclohexadiene-1-carboxylate synthase / o-succinylbenzoate synthase: 100843372.
Step 4: (1R,6R)-6-Hydroxy-2-succinylcyclohexa-2,4-diene-1-carboxylate <=> 2-Succinylbenzoate. 2-Succinylbenzoate + H2O <=> (1R,6R)-6-Hydroxy-2-succinylcyclohexa-2,4-diene-1-carboxylate (R04031, EC 4.2.1.113). Catalysed by isochorismate synthase / 2-succinyl-5-enolpyruvyl-6-hydroxy-3-cyclohexene-1-carboxylate synthase / 2-succinyl-6-hydroxy-2,4-cyclohexadiene-1-carboxylate synthase / o-succinylbenzoate synthase: 100843372.
Step 5: 2-Succinylbenzoate <=> 2-Succinylbenzoyl-CoA. ATP + 2-Succinylbenzoate + CoA <=> AMP + Diphosphate + 2-Succinylbenzoyl-CoA (R04030, EC 6.2.1.26). Catalysed by o-succinylbenzoate---CoA ligase: 100825942.
Step 6: 2-Succinylbenzoyl-CoA <=> 1,4-Dihydroxy-2-naphthoyl-CoA. 2-Succinylbenzoyl-CoA <=> 1,4-Dihydroxy-2-naphthoyl-CoA + H2O (R07263, EC 4.1.3.36). Catalysed by naphthoate synthase: 100844983.
Step 7: 1,4-Dihydroxy-2-naphthoyl-CoA <=> 1,4-Dihydroxy-2-naphthoate. 1,4-Dihydroxy-2-naphthoyl-CoA + H2O <=> 1,4-Dihydroxy-2-naphthoate + CoA (R07262, EC 3.1.2.28). Catalysed by 1,4-dihydroxy-2-naphthoyl-CoA hydrolase: 100821654, 100826961, 100846866.
Step 8: 1,4-Dihydroxy-2-naphthoate => 2-Carboxy-1,4-naphthoquinone. Reaction R12254. No gene is listed for this step.
Step 9: 2-Carboxy-1,4-naphthoquinone + Phytyl diphosphate <=> 2-Phytyl-1,4-naphthoquinone. Phytyl diphosphate + 2-Carboxy-1,4-naphthoquinone <=> 2-Phytyl-1,4-naphthoquinone + Diphosphate + CO2 (R12255, EC 2.5.1.130). Catalysed by 2-carboxy-1,4-naphthoquinone phytyltransferase: 100820840.
Step 10: 2-Phytyl-1,4-naphthoquinone <=> Demethylphylloquinol. 2-Phytyl-1,4-naphthoquinone + NADPH + H+ <=> Demethylphylloquinol + NADP+ (R11061, EC 1.6.5.12). Catalysed by demethylphylloquinone reductase: 100823745.
Step 11: Demethylphylloquinol <=> Phylloquinol. Demethylphylloquinol + S-Adenosyl-L-methionine <=> Phylloquinol + S-Adenosyl-L-homocysteine (R04994, EC 2.1.1.329). Catalysed by demethylphylloquinol methyltransferase: 100831799, 100836089.

[Riboflavin biosynthesis, plants and bacteria, GTP => riboflavin/FMN/FAD (module M00125, complete in this genome)]
Step 1: GTP <=> 2,5-Diamino-6-(5-phospho-D-ribosylamino)pyrimidin-4(3H)-one. GTP + 4 H2O <=> Formate + 2,5-Diamino-6-(5-phospho-D-ribosylamino)pyrimidin-4(3H)-one + 2 Orthophosphate (R00425, EC 3.5.4.25). Catalysed by 3,4-dihydroxy 2-butanone 4-phosphate synthase / GTP cyclohydrolase II: 100832262, 100836975, 100839815, 100844595.
Step 2: 2,5-Diamino-6-(5-phospho-D-ribosylamino)pyrimidin-4(3H)-one <=> 5-Amino-6-(5'-phosphoribosylamino)uracil. 2,5-Diamino-6-(5-phospho-D-ribosylamino)pyrimidin-4(3H)-one + H2O <=> 5-Amino-6-(5'-phosphoribosylamino)uracil + Ammonia (R03459, EC 3.5.4.26). Catalysed by diaminohydroxyphosphoribosylaminopyrimidine deaminase / 5-amino-6-(5-phosphoribosylamino)uracil reductase: 100843272, 100846374.
Step 3: 5-Amino-6-(5'-phosphoribosylamino)uracil <=> 5-Amino-6-(5'-phospho-D-ribitylamino)uracil. 5-Amino-6-(5'-phospho-D-ribitylamino)uracil + NADP+ <=> 5-Amino-6-(5'-phosphoribosylamino)uracil + NADPH + H+ (R03458, EC 1.1.1.193). Catalysed by diaminohydroxyphosphoribosylaminopyrimidine deaminase / 5-amino-6-(5-phosphoribosylamino)uracil reductase: 100843272, 100846374.
Step 4: 5-Amino-6-(5'-phospho-D-ribitylamino)uracil <=> 5-Amino-6-(1-D-ribitylamino)uracil. 5-Amino-6-(5'-phospho-D-ribitylamino)uracil + H2O <=> 5-Amino-6-(1-D-ribitylamino)uracil + Orthophosphate (R07280, EC 3.1.3.104). Catalysed by FMN hydrolase / 5-amino-6-(5-phospho-D-ribitylamino)uracil phosphatase: 100834441; 5-amino-6-(5-phospho-D-ribitylamino)uracil phosphatase: 100828179, 100830159, 100842612.
Step 5: New starting compound: D-Ribulose 5-phosphate <=> L-3,4-Dihydroxybutan-2-one 4-phosphate. D-Ribulose 5-phosphate <=> L-3,4-Dihydroxybutan-2-one 4-phosphate + Formate (R07281, EC 4.1.99.12). Catalysed by 3,4-dihydroxy 2-butanone 4-phosphate synthase / GTP cyclohydrolase II: 100832262, 100836975, 100839815, 100844595.
Step 6: 5-Amino-6-(1-D-ribitylamino)uracil + L-3,4-Dihydroxybutan-2-one 4-phosphate <=> 6,7-Dimethyl-8-(D-ribityl)lumazine. 5-Amino-6-(1-D-ribitylamino)uracil + L-3,4-Dihydroxybutan-2-one 4-phosphate <=> 6,7-Dimethyl-8-(D-ribityl)lumazine + 2 H2O + Orthophosphate (R04457, EC 2.5.1.78). Catalysed by 6,7-dimethyl-8-ribityllumazine synthase: 100829053, 100845616.
Step 7: 6,7-Dimethyl-8-(D-ribityl)lumazine <=> Riboflavin. 2 6,7-Dimethyl-8-(D-ribityl)lumazine <=> Riboflavin + 5-Amino-6-(1-D-ribitylamino)uracil (R00066, EC 2.5.1.9). Catalysed by riboflavin synthase: 100840951.
Step 8: Riboflavin <=> FMN. ATP + Riboflavin <=> ADP + FMN (R00549, EC 2.7.1.26). Catalysed by riboflavin kinase / FMN hydrolase: 100828589, 100832727.
Step 9: FMN <=> FAD. ATP + FMN <=> Diphosphate + FAD (R00161, EC 2.7.7.2). Catalysed by FAD synthetase: 100841620; FAD synthetase: 100834038.

[C5 isoprenoid biosynthesis, non-mevalonate pathway (module M00096, complete in this genome)]
Step 1: D-Glyceraldehyde 3-phosphate + Pyruvate <=> 1-Deoxy-D-xylulose 5-phosphate. Pyruvate + D-Glyceraldehyde 3-phosphate <=> 1-Deoxy-D-xylulose 5-phosphate + CO2 (R05636, EC 2.2.1.7). Catalysed by 1-deoxy-D-xylulose-5-phosphate synthase: 100821434, 100839607.
Step 2: 1-Deoxy-D-xylulose 5-phosphate <=> 2-C-Methyl-D-erythritol 4-phosphate. 2-C-Methyl-D-erythritol 4-phosphate + NADP+ <=> 1-Deoxy-D-xylulose 5-phosphate + NADPH + H+ (R05688, EC 1.1.1.267). Catalysed by 1-deoxy-D-xylulose-5-phosphate reductoisomerase: 100836028.
Step 3: 2-C-Methyl-D-erythritol 4-phosphate <=> 4-(Cytidine 5'-diphospho)-2-C-methyl-D-erythritol. 2-C-Methyl-D-erythritol 4-phosphate + CTP <=> 4-(Cytidine 5'-diphospho)-2-C-methyl-D-erythritol + Diphosphate (R05633, EC 2.7.7.60). Catalysed by 2-C-methyl-D-erythritol 4-phosphate cytidylyltransferase: 100829889.
Step 4: 4-(Cytidine 5'-diphospho)-2-C-methyl-D-erythritol <=> 2-Phospho-4-(cytidine 5'-diphospho)-2-C-methyl-D-erythritol. 4-(Cytidine 5'-diphospho)-2-C-methyl-D-erythritol + ATP <=> 2-Phospho-4-(cytidine 5'-diphospho)-2-C-methyl-D-erythritol + ADP (R05634, EC 2.7.1.148). Catalysed by 4-diphosphocytidyl-2-C-methyl-D-erythritol kinase: 100840505.
Step 5: 2-Phospho-4-(cytidine 5'-diphospho)-2-C-methyl-D-erythritol <=> 2-C-Methyl-D-erythritol 2,4-cyclodiphosphate. 2-Phospho-4-(cytidine 5'-diphospho)-2-C-methyl-D-erythritol <=> 2-C-Methyl-D-erythritol 2,4-cyclodiphosphate + CMP (R05637, EC 4.6.1.12). Catalysed by 2-C-methyl-D-erythritol 2,4-cyclodiphosphate synthase: 100821610.
Step 6: 2-C-Methyl-D-erythritol 2,4-cyclodiphosphate <=> 1-Hydroxy-2-methyl-2-butenyl 4-diphosphate. 2-C-Methyl-D-erythritol 2,4-cyclodiphosphate + 2 Reduced ferredoxin <=> 1-Hydroxy-2-methyl-2-butenyl 4-diphosphate + H2O + 2 Oxidized ferredoxin (R08689, EC 1.17.7.1). Catalysed by (E)-4-hydroxy-3-methylbut-2-enyl-diphosphate synthase: 100838320. Alternatively: 1-Hydroxy-2-methyl-2-butenyl 4-diphosphate + H2O + Oxidized flavodoxin <=> 2-C-Methyl-D-erythritol 2,4-cyclodiphosphate + Reduced flavodoxin (R10859, EC 1.17.7.3). Catalysed by (E)-4-hydroxy-3-methylbut-2-enyl-diphosphate synthase: 100838320.
Step 7: 1-Hydroxy-2-methyl-2-butenyl 4-diphosphate <=> Isopentenyl diphosphate. 1-Hydroxy-2-methyl-2-butenyl 4-diphosphate + 2 Reduced ferredoxin + 2 H+ <=> Isopentenyl diphosphate + 2 Oxidized ferredoxin + H2O (R05884, EC 1.17.7.4). Catalysed by 4-hydroxy-3-methylbut-2-en-1-yl diphosphate reductase: 100825558.
Step 8: Isopentenyl diphosphate <=> Dimethylallyl diphosphate (R01123, EC 5.3.3.2). Catalysed by isopentenyl-diphosphate Delta-isomerase: 100828970, 100834794.

[Mugineic acid biosynthesis, methionine => 3-epihydroxymugineic acid (module M00953, complete in this genome)]
Step 1: L-Methionine <=> S-Adenosyl-L-methionine. Orthophosphate + Diphosphate + S-Adenosyl-L-methionine <=> ATP + L-Methionine + H2O (R00177, EC 2.5.1.6). Catalysed by S-adenosylmethionine synthetase: 100824801, 100843457, 100844978.
Step 2: S-Adenosyl-L-methionine <=> Nicotianamine. 3 S-Adenosyl-L-methionine <=> 3 5'-Methylthioadenosine + Nicotianamine (R00075, EC 2.5.1.43). Catalysed by nicotianamine synthase: 100822873, 100826723, 100829217, 100832895, 100845767.
